Pantothenate and CoA biosynthesis in Lactiplantibacillus plantarum
Subsystem of Lactobacillus plantarum strain RI-208 (Tjmoutinho/Lactobacillus), a genome-scale metabolic model of Lactiplantibacillus plantarum. It holds 11 reactions and 8 genes.
The model file names no subsystems; reactions are grouped by the subsystem or pathway that their identifiers have in BiGG, VMH, KEGG or MetaCyc, so a group may be only a fragment of its pathway.

- ATP + PAN <=> ADP + H+ + 4-phosphopantothenate in the cytosol. ATP:pantothenate 4'-phosphotransferase (EC 2.7.1.33), encoded by 1590_._364_._peg_._2048 or 1590_._364_._peg_._2048.
- CTP + L-Cysteine + 4-phosphopantothenate => PPi + CMP + 2 H+ + (R)-4'-Phosphopantothenoyl-L-cysteine in the cytosol. (R)-4'-Phosphopantothenate:L-cysteine ligase (EC 6.3.2.5), encoded by 1590_._364_._peg_._1512.
- ATP + N-Pantothenoylcysteine <=> ADP + H+ + (R)-4'-Phosphopantothenoyl-L-cysteine in the cytosol. ATP:pantothenate 4'-phosphotransferase (EC 2.7.1.33), encoded by 1590_._364_._peg_._2048.
- H+ + (R)-4'-Phosphopantothenoyl-L-cysteine => CO2 + Phosphopantetheine in the cytosol. N-[(R)-4'-Phosphopantothenoyl]-L-cysteine carboxy-lyase (EC 4.1.1.36), encoded by 1590_._364_._peg_._1512 and 1590_._364_._peg_._1512.
- ATP + Phosphopantetheine <=> PPi + Dephospho-CoA in the cytosol. ATP:pantetheine-4'-phosphate adenylyltransferase (EC 2.7.7.3), encoded by 1590_._364_._peg_._565.
- ATP + Dephospho-CoA => ADP + CoA + H+ in the cytosol. ATP:dephospho-CoA 3'-phosphotransferase (EC 2.7.1.24), encoded by 1590_._364_._peg_._1098.
- ATP + Pantetheine <=> ADP + H+ + Phosphopantetheine in the cytosol. ATP:pantothenate 4'-phosphotransferase (EC 2.7.1.33, 2.7.1.34), encoded by 1590_._364_._peg_._2048.
- ATP + L-Cysteine + 4-phosphopantothenate => PPi + AMP + 2 H+ + (R)-4'-Phosphopantothenoyl-L-cysteine in the cytosol. (R)-4'-Phosphopantothenate:L-cysteine ligase (EC 6.3.2.5, 6.3.2.51), encoded by 1590_._364_._peg_._1512.
- NADP + Pantoate <=> NADPH + H+ + 2-Dehydropantoate in the cytosol. (R)-Pantoate:NADP+ 2-oxidoreductase (EC 1.1.1.169), encoded by (1590_._364_._peg_._1900 or 1590_._364_._peg_._2220 or 1590_._364_._peg_._2951) or (1590_._364_._peg_._1900 or 1590_._364_._peg_._2220 or 1590_._364_._peg_._2951).
- H2O + 3-Methyl-2-oxobutanoate + 5-10-Methylenetetrahydrofolate <=> Tetrahydrofolate + 2-Dehydropantoate in the cytosol. 5,10-Methylenetetrahydrofolate:3-methyl-2-oxobutanoate hydroxymethyltransferase (EC 2.1.2.11), encoded by 1590_._364_._peg_._2890.
- CoA + apo-ACP => Adenosine 3-5-bisphosphate + ACP in the cytosol. CoA:apo-[acyl-carrier-protein] pantetheinephosphotransferase (EC 2.7.8.-, 2.7.8.7), no gene assigned.

Genes: 1590_._364_._peg_._1512, 1590_._364_._peg_._1098, 1590_._364_._peg_._565, 1590_._364_._peg_._2048, 1590_._364_._peg_._1900, 1590_._364_._peg_._2220, 1590_._364_._peg_._2951, 1590_._364_._peg_._2890